Path2Models BMID000000141411: Riboflavin metabolism
Organism: Thermoplasma volcanium (strain ATCC 51530 / DSM 4299 / JCM 9571 / NBRC 15438 / GSS1)
4 reactions and 3 genes.
The model assigns no subsystems; reactions are grouped by the KEGG pathway of their KEGG reaction, so a group may be only a fragment of its pathway. Arrows are two-way because the pipeline did not curate directions.

- 3 H2O + GTP <=> 2 H(+) + diphosphate(3-) + formate + 2,5-diamino-4-hydroxy-6-(5-phosphonatoribosylamino)pyrimidine(3-) in the intracellular. GTP 7,8-8,9-dihydrolase (diphosphate-forming) (EC 3.5.4.25), encoded by ribA.
- H(+) + ATP + flavin mononucleotide <=> diphosphate(3-) + FAD in the intracellular. ATP:FMN adenylyltransferase (EC 2.7.7.2), encoded by TVG_RS06515.
- H(+) + CDP + flavin mononucleotide <=> riboflavin + CTP(3-) in the intracellular. CTP:riboflavin 5'-phosphotransferase (EC 2.7.1.161), encoded by TVG_RS02720.
- H(+) + flavin mononucleotide + ADP <=> riboflavin + ATP in the intracellular. ATP:riboflavin 5'-phosphotransferase (EC 2.7.1.26), encoded by TVG_RS02720.

Genes: ribA, TVG_RS02720, TVG_RS06515